Transport, periplasmatic in Escherichia coli 2850400 (part 2 of 6)
Subsystem of AGORA2 Escherichia coli 2850400, a genome-scale metabolic model of Escherichia coli 2850400, version 2.01. It holds 1159 reactions.

178. Release of B12 by SIMPle Diffusion, periplasmatic (CBLTDepp)
   Adenosylcobalamin [cytosol] → Adenosylcobalamin [periplasm]

179. 2-Oxoglutarate diffusion extracellular to periplasm (AKGtex)
   2-Oxoglutarate [extracellular space] ⇌ 2-Oxoglutarate [periplasm]

180. 2-oxoglutarate reversible transport via symport, periplasmatic (AKGt2rpp)
   2-Oxoglutarate [periplasm] + H+ [periplasm] ⇌ 2-Oxoglutarate [cytosol] + H+ [cytosol]

181. L-alanyl-L-aspartate diffusion extracellular to periplasm (ALAASPtex)
   L-alanyl-L-aspartate [extracellular space] ⇌ L-alanyl-L-aspartate [periplasm]

182. L-alanyl-L-aspartate transport via ABC system, periplasmatic (ALAASPabcpp)
   L-alanyl-L-aspartate [periplasm] + ATP [cytosol] + H2O [cytosol] → ADP [cytosol] + L-alanyl-L-aspartate [cytosol] + H+ [cytosol] + phosphate [cytosol]

183. L-alanyl-L-glutamine diffusion extracellular to periplasm (ALAGLNtex)
   L-alanyl-L-glutamine [extracellular space] ⇌ L-alanyl-L-glutamine [periplasm]

184. L-alanyl-L-glutamine transport via ABC system, periplasmatic (ALAGLNabcpp)
   L-alanyl-L-glutamine [periplasm] + ATP [cytosol] + H2O [cytosol] → ADP [cytosol] + L-alanyl-L-glutamine [cytosol] + H+ [cytosol] + phosphate [cytosol]

185. L-alanyl-L-glutamate diffusion extracellular to periplasm (ALAGLUtex)
   L-alanyl-L-glutamate [extracellular space] ⇌ L-alanyl-L-glutamate [periplasm]

186. L-alanyl-L-glutamate transport via ABC system, periplasmatic (ALAGLUabcpp)
   L-alanyl-L-glutamate [periplasm] + ATP [cytosol] + H2O [cytosol] → ADP [cytosol] + L-alanyl-L-glutamate [cytosol] + H+ [cytosol] + phosphate [cytosol]

187. L-alanylglycine diffusion extracellular to periplasm (ALAGLYtex)
   L-alanylglycine [extracellular space] ⇌ L-alanylglycine [periplasm]

188. L-alanylglycine transport via ABC system, periplasmatic (ALAGLYabcpp)
   L-alanylglycine [periplasm] + ATP [cytosol] + H2O [cytosol] → ADP [cytosol] + L-alanylglycine [cytosol] + H+ [cytosol] + phosphate [cytosol]

189. L-alanyl-L-histidine diffusion extracellular to periplasm (ALAHIStex)
   L-alanyl-L-histidine [extracellular space] ⇌ L-alanyl-L-histidine [periplasm]

190. L-alanyl-L-histidine transport via ABC system, periplasmatic (ALAHISabcpp)
   L-alanyl-L-histidine [periplasm] + ATP [cytosol] + H2O [cytosol] → ADP [cytosol] + L-alanyl-L-histidine [cytosol] + H+ [cytosol] + phosphate [cytosol]

191. L-alanyl-L-leucine diffusion extracellular to periplasm (ALALEUtex)
   L-alanyl-L-leucine [extracellular space] ⇌ L-alanyl-L-leucine [periplasm]

192. L-alanyl-L-leucine transport via ABC system, periplasmatic (ALALEUabcpp)
   L-alanyl-L-leucine [periplasm] + ATP [cytosol] + H2O [cytosol] → ADP [cytosol] + L-alanyl-L-leucine [cytosol] + H+ [cytosol] + phosphate [cytosol]

193. L-alanyl-L-threonine diffusion extracellular to periplasm (ALATHRtex)
   L-alanyl-L-threonine [extracellular space] ⇌ L-alanyl-L-threonine [periplasm]

194. L-alanyl-L-threonine transport via ABC system, periplasmatic (ALATHRabcpp)
   L-alanyl-L-threonine [periplasm] + ATP [cytosol] + H2O [cytosol] → ADP [cytosol] + L-alanyl-L-threonine [cytosol] + H+ [cytosol] + phosphate [cytosol]

195. D-alanine diffusion extracellular to periplasm (ALA_Dtex)
   D-alanine [extracellular space] ⇌ D-alanine [periplasm]

196. D-Alanine Transport via Proton Symport, periplasmatic (DALAt2rpp)
   D-alanine [periplasm] + H+ [periplasm] ⇌ D-alanine [cytosol] + H+ [cytosol]

197. L-alanine diffusion extracellular to periplasm (ALA_Ltex)
   L-alanine [extracellular space] ⇌ L-alanine [periplasm]

198. Transport of Alanine via Pat4, periplasmatic (ALAPAT4tepp)
   L-alanine [periplasm] ⇌ L-alanine [cytosol]

199. L-alanine transport in via proton symport, periplasmatic (ALAt2pp)
   L-alanine [periplasm] + H+ [periplasm] → L-alanine [cytosol] + H+ [cytosol]

200. Allantoin diffusion extracellular to periplasm (ALLTNtex)
   Allantoin [extracellular space] ⇌ Allantoin [periplasm]

201. Allatoin transport in via proton symport, periplasmatic (ALLTNt2rpp)
   Allantoin [periplasm] + H+ [periplasm] ⇌ Allantoin [cytosol] + H+ [cytosol]

202. 4-Hydroxyalprazolam Glucuronide diffusion extracellular to periplasm (ALPZ_4OH_GLCtex)
   4-Hydroxyalprazolam Glucuronide [extracellular space] ⇌ 4-Hydroxyalprazolam Glucuronide [periplasm]

203. Glucuronate transport in via proton symport 4-Hydroxyalprazolam Glucuronide, periplasmatic (ALPZ_4OH_GLCt2pp)
   4-Hydroxyalprazolam Glucuronide [periplasm] + H+ [periplasm] → 4-Hydroxyalprazolam Glucuronide [cytosol] + H+ [cytosol]

204. beta-glucuronidase reaction product export 4-Hydroxyalprazolam, periplasmatic (ALPZ_4OHtepp)
   4-Hydroxyalprazolam [cytosol] → 4-Hydroxyalprazolam [periplasm]

205. 4-Hydroxyalprazolam diffusion extracellular to periplasm (ALPZ_4OHtex)
   4-Hydroxyalprazolam [extracellular space] ⇌ 4-Hydroxyalprazolam [periplasm]

206. Alpha-Hydroxyalprazolam Glucuronide diffusion extracellular to periplasm (ALPZ_AOH_GLCtex)
   Alpha-Hydroxyalprazolam Glucuronide [extracellular space] ⇌ Alpha-Hydroxyalprazolam Glucuronide [periplasm]

207. Glucuronate transport in via proton symport Alpha-Hydroxyalprazolam Glucuronide, periplasmatic (ALPZ_AOH_GLCt2pp)
   Alpha-Hydroxyalprazolam Glucuronide [periplasm] + H+ [periplasm] → Alpha-Hydroxyalprazolam Glucuronide [cytosol] + H+ [cytosol]

208. beta-glucuronidase reaction product export Alpha-Hydroxyalprazolam, periplasmatic (ALPZ_AOHtepp)
   Alpha-Hydroxyalprazolam [cytosol] → Alpha-Hydroxyalprazolam [periplasm]

209. Alpha-Hydroxyalprazolam diffusion extracellular to periplasm (ALPZ_AOHtex)
   Alpha-Hydroxyalprazolam [extracellular space] ⇌ Alpha-Hydroxyalprazolam [periplasm]

210. Desmethylalfentanil Glucuronide (AM14 Glucuronide) diffusion extracellular to periplasm (AM14_GLCtex)
   Desmethylalfentanil Glucuronide (AM14 Glucuronide) [extracellular space] ⇌ Desmethylalfentanil Glucuronide (AM14 Glucuronide) [periplasm]

211. Glucuronate transport in via proton symport Desmethylalfentanil Glucuronide (AM14 Glucuronide), periplasmatic (AM14_GLCt2pp)
   Desmethylalfentanil Glucuronide (AM14 Glucuronide) [periplasm] + H+ [periplasm] → Desmethylalfentanil Glucuronide (AM14 Glucuronide) [cytosol] + H+ [cytosol]

212. beta-glucuronidase reaction product export Desmethylalfentanil (AM14), periplasmatic (AM14tepp)
   Desmethylalfentanil (AM14) [cytosol] → Desmethylalfentanil (AM14) [periplasm]

213. Desmethylalfentanil (AM14) diffusion extracellular to periplasm (AM14tex)
   Desmethylalfentanil (AM14) [extracellular space] ⇌ Desmethylalfentanil (AM14) [periplasm]

214. beta-glucuronidase reaction product export AM1c (cyclosporine), periplasmatic (AM1CCStepp)
   AM1c (cyclosporine) [cytosol] → AM1c (cyclosporine) [periplasm]

215. AM1c (cyclosporine) diffusion extracellular to periplasm (AM1CCStex)
   AM1c (cyclosporine) [extracellular space] ⇌ AM1c (cyclosporine) [periplasm]

216. AM1c-glucuronide (cyclosporine) diffusion extracellular to periplasm (AM1CGLCtex)
   AM1c-glucuronide (cyclosporine) [extracellular space] ⇌ AM1c-glucuronide (cyclosporine) [periplasm]

217. Glucuronate transport in via proton symport AM1c-glucuronide (cyclosporine), periplasmatic (AM1CGLCt2pp)
   AM1c-glucuronide (cyclosporine) [periplasm] + H+ [periplasm] → AM1c-glucuronide (cyclosporine) [cytosol] + H+ [cytosol]

218. N-(4-Hydroxyphenyl)Propanamide Glucuronide (AM5 Glucuronide) diffusion extracellular to periplasm (AM5_GLCtex)
   N-(4-Hydroxyphenyl)Propanamide Glucuronide (AM5 Glucuronide) [extracellular space] ⇌ N-(4-Hydroxyphenyl)Propanamide Glucuronide (AM5 Glucuronide) [periplasm]

219. Glucuronate transport in via proton symport N-(4-Hydroxyphenyl)Propanamide Glucuronide (AM5 Glucuronide), periplasmatic (AM5_GLCt2pp)
   N-(4-Hydroxyphenyl)Propanamide Glucuronide (AM5 Glucuronide) [periplasm] + H+ [periplasm] → N-(4-Hydroxyphenyl)Propanamide Glucuronide (AM5 Glucuronide) [cytosol] + H+ [cytosol]

220. beta-glucuronidase reaction product export N-(4-Hydroxyphenyl)Propanamide (AM5), periplasmatic (AM5tepp)
   N-(4-Hydroxyphenyl)Propanamide (AM5) [cytosol] → N-(4-Hydroxyphenyl)Propanamide (AM5) [periplasm]

221. N-(4-Hydroxyphenyl)Propanamide (AM5) diffusion extracellular to periplasm (AM5tex)
   N-(4-Hydroxyphenyl)Propanamide (AM5) [extracellular space] ⇌ N-(4-Hydroxyphenyl)Propanamide (AM5) [periplasm]

222. Desmethylnoralfentanil Glucuronide (AM6 Glucuronide) diffusion extracellular to periplasm (AM6_GLCtex)
   Desmethylnoralfentanil Glucuronide (AM6 Glucuronide) [extracellular space] ⇌ Desmethylnoralfentanil Glucuronide (AM6 Glucuronide) [periplasm]

223. Glucuronate transport in via proton symport Desmethylnoralfentanil Glucuronide (AM6 Glucuronide), periplasmatic (AM6_GLCt2pp)
   Desmethylnoralfentanil Glucuronide (AM6 Glucuronide) [periplasm] + H+ [periplasm] → Desmethylnoralfentanil Glucuronide (AM6 Glucuronide) [cytosol] + H+ [cytosol]

224. beta-glucuronidase reaction product export Desmethylnoralfentanil (AM6), periplasmatic (AM6tepp)
   Desmethylnoralfentanil (AM6) [cytosol] → Desmethylnoralfentanil (AM6) [periplasm]

225. Desmethylnoralfentanil (AM6) diffusion extracellular to periplasm (AM6tex)
   Desmethylnoralfentanil (AM6) [extracellular space] ⇌ Desmethylnoralfentanil (AM6) [periplasm]

226. Carboxylamiodarone Glucuronide (M19) diffusion extracellular to periplasm (AMIO_C_GLCtex)
   Carboxylamiodarone Glucuronide (M19) [extracellular space] ⇌ Carboxylamiodarone Glucuronide (M19) [periplasm]

227. Glucuronate transport in via proton symport Carboxylamiodarone Glucuronide (M19), periplasmatic (AMIO_C_GLCt2pp)
   Carboxylamiodarone Glucuronide (M19) [periplasm] + H+ [periplasm] → Carboxylamiodarone Glucuronide (M19) [cytosol] + H+ [cytosol]

228. beta-glucuronidase reaction product export Carboxylamiodarone (M12), periplasmatic (AMIO_Ctepp)
   Carboxylamiodarone (M12) [cytosol] → Carboxylamiodarone (M12) [periplasm]

229. Carboxylamiodarone (M12) diffusion extracellular to periplasm (AMIO_Ctex)
   Carboxylamiodarone (M12) [extracellular space] ⇌ Carboxylamiodarone (M12) [periplasm]

230. Amiodarone Glucuronide (M16) diffusion extracellular to periplasm (AMIO_GLCtex)
   Amiodarone Glucuronide (M16) [extracellular space] ⇌ Amiodarone Glucuronide (M16) [periplasm]

231. Glucuronate transport in via proton symport Amiodarone Glucuronide (M16), periplasmatic (AMIO_GLCt2pp)
   Amiodarone Glucuronide (M16) [periplasm] + H+ [periplasm] → Amiodarone Glucuronide (M16) [cytosol] + H+ [cytosol]

232. beta-glucuronidase reaction product export Amiodarone, periplasmatic (AMIOtepp)
   Amiodarone [cytosol] → Amiodarone [periplasm]

233. Amiodarone diffusion extracellular to periplasm (AMIOtex)
   Amiodarone [extracellular space] ⇌ Amiodarone [periplasm]

234. Amantadine M6 Glucuronide diffusion extracellular to periplasm (AMNTD_M6_GLCtex)
   Amantadine M6 Glucuronide [extracellular space] ⇌ Amantadine M6 Glucuronide [periplasm]

235. Glucuronate transport in via proton symport Amantadine M6 Glucuronide, periplasmatic (AMNTD_M6_GLCt2pp)
   Amantadine M6 Glucuronide [periplasm] + H+ [periplasm] → Amantadine M6 Glucuronide [cytosol] + H+ [cytosol]

236. beta-glucuronidase reaction product export Oxidation Product Of M3 M6, periplasmatic (AMNTD_M6tepp)
   Oxidation Product Of M3 M6 [cytosol] → Oxidation Product Of M3 M6 [periplasm]

237. Oxidation Product Of M3 M6 diffusion extracellular to periplasm (AMNTD_M6tex)
   Oxidation Product Of M3 M6 [extracellular space] ⇌ Oxidation Product Of M3 M6 [periplasm]

238. 4-Aminobenzoylglycine Glucuronide diffusion extracellular to periplasm (AMN_B_GLY_GLCtex)
   4-Aminobenzoylglycine Glucuronide [extracellular space] ⇌ 4-Aminobenzoylglycine Glucuronide [periplasm]

239. Glucuronate transport in via proton symport 4-Aminobenzoylglycine Glucuronide, periplasmatic (AMN_B_GLY_GLCt2pp)
   4-Aminobenzoylglycine Glucuronide [periplasm] + H+ [periplasm] → 4-Aminobenzoylglycine Glucuronide [cytosol] + H+ [cytosol]

240. beta-glucuronidase reaction product export 4-Aminobenzoylglycine, periplasmatic (AMN_B_GLYtepp)
   4-Aminobenzoylglycine [cytosol] → 4-Aminobenzoylglycine [periplasm]

241. 4-Aminobenzoylglycine diffusion extracellular to periplasm (AMN_B_GLYtex)
   4-Aminobenzoylglycine [extracellular space] ⇌ 4-Aminobenzoylglycine [periplasm]

242. 7-Amino Nitrozepam diffusion extracellular to periplasm (ANZPtex)
   7-Amino Nitrozepam [extracellular space] ⇌ 7-Amino Nitrozepam [periplasm]

243. L-arabinose diffusion extracellular to periplasm (ARAB_Ltex)
   L-arabinose [extracellular space] ⇌ L-arabinose [periplasm]

244. L-arabinose transport via ABC system, periplasmatic (ARBabcpp), EC 3.6.3.17
   L-arabinose [periplasm] + ATP [cytosol] + H2O [cytosol] → ADP [cytosol] + L-arabinose [cytosol] + H+ [cytosol] + phosphate [cytosol]

245. L-arabinose transport via proton symport, periplasmatic (ARBt2rpp)
   L-arabinose [periplasm] + H+ [periplasm] ⇌ L-arabinose [cytosol] + H+ [cytosol]

246. Arbutin diffusion extracellular to periplasm (ARBTtex)
   Arbutin [extracellular space] ⇌ Arbutin [periplasm]

247. arbutin transport via PEP:Pyr PTS, periplasmatic (ARBTptspp)
   Arbutin [periplasm] + Phosphoenolpyruvate [cytosol] → Arbutin 6-phosphate [cytosol] + Pyruvate [cytosol]

248. L-arginine diffusion extracellular to periplasm (ARG_Ltex)
   L-arginine [extracellular space] ⇌ L-arginine [periplasm]

249. Y+Lat2 Utilized Transport, periplasmatic (r1667pp)
   L-arginine [periplasm] + Ornithine [cytosol] ⇌ L-arginine [cytosol] + Ornithine [periplasm]

250. ornithine transport via ABC system, periplasmatic (ORNabcpp), EC 3.6.3.21
   ATP [cytosol] + H2O [cytosol] + Ornithine [periplasm] → ADP [cytosol] + H+ [cytosol] + Ornithine [cytosol] + phosphate [cytosol]

251. putrescine/ornithine antiporter, periplasmatic (PTRCORNt7pp)
   Ornithine [cytosol] + Putrescine [periplasm] ⇌ Ornithine [periplasm] + Putrescine [cytosol]

252. Ornithine diffusion extracellular to periplasm (ORNtex)
   Ornithine [extracellular space] ⇌ Ornithine [periplasm]

253. putrescine excretion (cytosol to extracellular), periplasmatic (PTRCtex2pp)
   Putrescine [cytosol] → Putrescine [periplasm]

254. Putrescine-ABC transport, periplasmatic (PTRCabcpp), EC 3.6.3.31
   ATP [cytosol] + H2O [cytosol] + Putrescine [periplasm] → ADP [cytosol] + H+ [cytosol] + phosphate [cytosol] + Putrescine [cytosol]

255. putrescine transport in via proton symport, periplasmatic (PTRCt2pp)
   H+ [periplasm] + Putrescine [periplasm] → H+ [cytosol] + Putrescine [cytosol]

256. Putrescine diffusion extracellular to periplasm (PTRCtex)
   Putrescine [extracellular space] ⇌ Putrescine [periplasm]

257. L-asparagine diffusion extracellular to periplasm (ASN_Ltex)
   L-asparagine [extracellular space] ⇌ L-asparagine [periplasm]

258. L-asparagine reversible transport via proton symport, periplasmatic (ASNt2rpp)
   L-asparagine [periplasm] + H+ [periplasm] ⇌ L-asparagine [cytosol] + H+ [cytosol]

259. arsenite diffusion extracellular to periplasm (ASO3tex)
   arsenite [extracellular space] ⇌ arsenite [periplasm]

260. arsenite transport via diffusion, periplasmatic (ASO3tpp)
   arsenite [periplasm] ⇌ arsenite [cytosol]

261. arsenate diffusion extracellular to periplasm (ASO4tex)
   arsenate [extracellular space] ⇌ arsenate [periplasm]

262. Arsenate transport via permease, periplasmatic (ASO4tpp)
   arsenate [periplasm] ⇌ arsenate [cytosol]

263. L-aspartate diffusion extracellular to periplasm (ASP_Ltex)
   L-aspartate [extracellular space] ⇌ L-aspartate [periplasm]

264. L-aspartate transport via ABC system, periplasmatic (ASPabcpp), EC 3.6.3.21
   L-aspartate [periplasm] + ATP [cytosol] + H2O [cytosol] → ADP [cytosol] + L-aspartate [cytosol] + H+ [cytosol] + phosphate [cytosol]

265. Aspartate transport via proton symport (2 H) irreversible, periplasmatic (ASPt2_2ipp)
   L-aspartate [periplasm] + 2 H+ [periplasm] → L-aspartate [cytosol] + 2 H+ [cytosol]

266. L-asparate transport via proton symport (3 H), periplasmatic (ASPt2_3pp)
   L-aspartate [periplasm] + 3 H+ [periplasm] → L-aspartate [cytosol] + 3 H+ [cytosol]

267. beta-glucuronidase reaction product export atorvastatin-acid, periplasmatic (ATVACIDtepp)
   atorvastatin-acid [cytosol] → atorvastatin-acid [periplasm]

268. atorvastatin-acid diffusion extracellular to periplasm (ATVACIDtex)
   atorvastatin-acid [extracellular space] ⇌ atorvastatin-acid [periplasm]

269. atorvastatin-acyl-glucuronide / G2 diffusion extracellular to periplasm (ATVACYLGLUCtex)
   atorvastatin-acyl-glucuronide / G2 [extracellular space] ⇌ atorvastatin-acyl-glucuronide / G2 [periplasm]

270. Glucuronate transport in via proton symport atorvastatin-acyl-glucuronide / G2, periplasmatic (ATVACYLGLUCt2pp)
   atorvastatin-acyl-glucuronide / G2 [periplasm] + H+ [periplasm] → atorvastatin-acyl-glucuronide / G2 [cytosol] + H+ [cytosol]

271. atorvastatin-ether-glucuronide -G1 diffusion extracellular to periplasm (ATVETHGLUCtex)
   atorvastatin-ether-glucuronide -G1 [extracellular space] ⇌ atorvastatin-ether-glucuronide -G1 [periplasm]

272. Glucuronate transport in via proton symport atorvastatin-ether-glucuronide -G1, periplasmatic (ATVETHGLUCt2pp)
   atorvastatin-ether-glucuronide -G1 [periplasm] + H+ [periplasm] → atorvastatin-ether-glucuronide -G1 [cytosol] + H+ [cytosol]

273. atorvastatin-lactone-ether-glucuronide / G3 diffusion extracellular to periplasm (ATVLACGLUCtex)
   atorvastatin-lactone-ether-glucuronide / G3 [extracellular space] ⇌ atorvastatin-lactone-ether-glucuronide / G3 [periplasm]

274. Glucuronate transport in via proton symport atorvastatin-lactone-ether-glucuronide / G3, periplasmatic (ATVLACGLUCt2pp)
   atorvastatin-lactone-ether-glucuronide / G3 [periplasm] + H+ [periplasm] → atorvastatin-lactone-ether-glucuronide / G3 [cytosol] + H+ [cytosol]

275. beta-glucuronidase reaction product export atorvastatin-lactone, periplasmatic (ATVLACtepp)
   atorvastatin-lactone [cytosol] → atorvastatin-lactone [periplasm]

276. atorvastatin-lactone diffusion extracellular to periplasm (ATVLACtex)
   atorvastatin-lactone [extracellular space] ⇌ atorvastatin-lactone [periplasm]

277. Bis-(P-Hydroxy-Phenyl)-Pyridyl-2-Methane Glucuronide diffusion extracellular to periplasm (BHPM_GLCtex)
   Bis-(P-Hydroxy-Phenyl)-Pyridyl-2-Methane Glucuronide [extracellular space] ⇌ Bis-(P-Hydroxy-Phenyl)-Pyridyl-2-Methane Glucuronide [periplasm]

278. Glucuronate transport in via proton symport Bis-(P-Hydroxy-Phenyl)-Pyridyl-2-Methane Glucuronide, periplasmatic (BHPM_GLCt2pp)
   Bis-(P-Hydroxy-Phenyl)-Pyridyl-2-Methane Glucuronide [periplasm] + H+ [periplasm] → Bis-(P-Hydroxy-Phenyl)-Pyridyl-2-Methane Glucuronide [cytosol] + H+ [cytosol]

279. beta-glucuronidase reaction product export (Bis-(P-Hydroxyphenyl)-Pyridyl-2-Methane, periplasmatic (BHPMtepp)
   (Bis-(P-Hydroxyphenyl)-Pyridyl-2-Methane [cytosol] → (Bis-(P-Hydroxyphenyl)-Pyridyl-2-Methane [periplasm]

280. (Bis-(P-Hydroxyphenyl)-Pyridyl-2-Methane diffusion extracellular to periplasm (BHPMtex)
   (Bis-(P-Hydroxyphenyl)-Pyridyl-2-Methane [extracellular space] ⇌ (Bis-(P-Hydroxyphenyl)-Pyridyl-2-Methane [periplasm]

281. beta-glucuronidase reaction product export BILR 355, periplasmatic (BILR_355tepp)
   BILR 355 [cytosol] → BILR 355 [periplasm]

282. BILR 355 diffusion extracellular to periplasm (BILR_355tex)
   BILR 355 [extracellular space] ⇌ BILR 355 [periplasm]

283. BILR M10 diffusion extracellular to periplasm (BILR_M10tex)
   BILR M10 [extracellular space] ⇌ BILR M10 [periplasm]

284. Glucuronate transport in via proton symport BILR M10, periplasmatic (BILR_M10t2pp)
   BILR M10 [periplasm] + H+ [periplasm] → BILR M10 [cytosol] + H+ [cytosol]

285. BILR M12 diffusion extracellular to periplasm (BILR_M12tex)
   BILR M12 [extracellular space] ⇌ BILR M12 [periplasm]

286. Glucuronate transport in via proton symport BILR M12, periplasmatic (BILR_M12t2pp)
   BILR M12 [periplasm] + H+ [periplasm] → BILR M12 [cytosol] + H+ [cytosol]

287. beta-glucuronidase reaction product export BILR M14, periplasmatic (BILR_M14tepp)
   BILR M14 [cytosol] → BILR M14 [periplasm]

288. BILR M14 diffusion extracellular to periplasm (BILR_M14tex)
   BILR M14 [extracellular space] ⇌ BILR M14 [periplasm]

289. BILR M15 diffusion extracellular to periplasm (BILR_M15tex)
   BILR M15 [extracellular space] ⇌ BILR M15 [periplasm]

290. Glucuronate transport in via proton symport BILR M15, periplasmatic (BILR_M15t2pp)
   BILR M15 [periplasm] + H+ [periplasm] → BILR M15 [cytosol] + H+ [cytosol]

291. BILR M16 diffusion extracellular to periplasm (BILR_M16tex)
   BILR M16 [extracellular space] ⇌ BILR M16 [periplasm]

292. Glucuronate transport in via proton symport BILR M16, periplasmatic (BILR_M16t2pp)
   BILR M16 [periplasm] + H+ [periplasm] → BILR M16 [cytosol] + H+ [cytosol]

293. beta-glucuronidase reaction product export BILR M7, periplasmatic (BILR_M7tepp)
   BILR M7 [cytosol] → BILR M7 [periplasm]

294. BILR M7 diffusion extracellular to periplasm (BILR_M7tex)
   BILR M7 [extracellular space] ⇌ BILR M7 [periplasm]

295. Bosentan Glucuronide diffusion extracellular to periplasm (BSN_GLCtex)
   Bosentan Glucuronide [extracellular space] ⇌ Bosentan Glucuronide [periplasm]

296. Glucuronate transport in via proton symport Bosentan Glucuronide, periplasmatic (BSN_GLCt2pp)
   Bosentan Glucuronide [periplasm] + H+ [periplasm] → Bosentan Glucuronide [cytosol] + H+ [cytosol]

297. beta-glucuronidase reaction product export Bosentan, periplasmatic (BSNtepp)
   Bosentan [cytosol] → Bosentan [periplasm]

298. Bosentan diffusion extracellular to periplasm (BSNtex)
   Bosentan [extracellular space] ⇌ Bosentan [periplasm]

299. Biotin diffusion extracellular to periplasm (BTNtex)
   Biotin [extracellular space] ⇌ Biotin [periplasm]

300. Biotin uptake via permease (reversible), periplasmatic (BTNT5rpp)
   Biotin [periplasm] ⇌ Biotin [cytosol]

301. butanesulfonate diffusion extracellular to periplasm (BUTSO3tex)
   butanesulfonate [extracellular space] ⇌ butanesulfonate [periplasm]

302. butanesulfonate transport via ABC system, periplasmatic (BUTSO3abcpp)
   ATP [cytosol] + butanesulfonate [periplasm] + H2O [cytosol] → ADP [cytosol] + butanesulfonate [cytosol] + H+ [cytosol] + phosphate [cytosol]

303. Benzamide transport via proton symport, periplasm (BZAMt2rpp)
   Benzamide [periplasm] + H+ [periplasm] ⇌ Benzamide [cytosol] + H+ [cytosol]

304. Benzoic Acid Glucuronide diffusion extracellular to periplasm (BZ_GLCtex)
   Benzoic Acid Glucuronide [extracellular space] ⇌ Benzoic Acid Glucuronide [periplasm]

305. Glucuronate transport in via proton symport Benzoic Acid Glucuronide, periplasmatic (BZ_GLCt2pp)
   Benzoic Acid Glucuronide [periplasm] + H+ [periplasm] → Benzoic Acid Glucuronide [cytosol] + H+ [cytosol]

306. beta-glucuronidase reaction product export Benzoate, periplasmatic (BZtepp)
   benzoate [cytosol] → benzoate [periplasm]

307. benzoate diffusion extracellular to periplasm (BZtex)
   benzoate [extracellular space] ⇌ benzoate [periplasm]

308. chenodeoxycholate diffusion extracellular to periplasm (C02528tex)
   chenodeoxycholate [extracellular space] ⇌ chenodeoxycholate [periplasm]

309. Bile acid transport, chenodeoxycholate, periplasmatic (BIACt2pp)
   chenodeoxycholate [periplasm] + H+ [periplasm] ⇌ chenodeoxycholate [cytosol] + H+ [cytosol]

310. calcium(2+) diffusion extracellular to periplasm (CA2tex), EC 3.6.3.8
   calcium(2+) [extracellular space] ⇌ calcium(2+) [periplasm]

311. Calcium transport via proton antiport, irreversible, periplasmatic (CAt4ipp)
   calcium(2+) [periplasm] + H+ [cytosol] → calcium(2+) [cytosol] + H+ [periplasm]

312. S-carboxy ibuprofen glucuronide diffusion extracellular to periplasm (CARIBUPGLU_Stex)
   S-carboxy ibuprofen glucuronide [extracellular space] ⇌ S-carboxy ibuprofen glucuronide [periplasm]

313. Glucuronate transport in via proton symport (in),S-carboxy ibuprofen glucuronide, periplasmatic (CARIBUPGLU_St2pp)
   S-carboxy ibuprofen glucuronide [periplasm] + H+ [periplasm] → S-carboxy ibuprofen glucuronide [cytosol] + H+ [cytosol]

314. beta-glucuronidase reaction product export,S-carboxy ibuprofen, periplasmatic (CARIBUP_Stepp)
   S-carboxy ibuprofen [cytosol] → S-carboxy ibuprofen [periplasm]

315. S-carboxy ibuprofen diffusion extracellular to periplasm (CARIBUP_Stex)
   S-carboxy ibuprofen [extracellular space] ⇌ S-carboxy ibuprofen [periplasm]

316. Cob(I)alamin diffusion extracellular to periplasm (CBL1tex)
   Cob(I)alamin [extracellular space] ⇌ Cob(I)alamin [periplasm]

317. Cob(1)alamin transport via ABC system, periplasmatic (CBL1abcpp), EC 3.6.3.33
   ATP [cytosol] + Cob(I)alamin [periplasm] + H2O [cytosol] → ADP [cytosol] + Cob(I)alamin [cytosol] + H+ [cytosol] + phosphate [cytosol]

318. Cobalamin secretion, periplasmatic (CBl1tepp)
   Cob(I)alamin [cytosol] → Cob(I)alamin [periplasm]

319. Cob(II)alamin diffusion extracellular to periplasm (CBL2tex)
   Cob(II)alamin [extracellular space] ⇌ Cob(II)alamin [periplasm]

320. Cob(II)alamin transport via ABC system, periplasmatic (CBL2abcpp)
   ATP [cytosol] + Cob(II)alamin [periplasm] + H2O [cytosol] → ADP [cytosol] + Cob(II)alamin [cytosol] + H+ [cytosol] + phosphate [cytosol]

321. Carbamazepine Glucuronide diffusion extracellular to periplasm (CBZ_GLCtex)
   Carbamazepine Glucuronide [extracellular space] ⇌ Carbamazepine Glucuronide [periplasm]

322. Glucuronate transport in via proton symport Carbamazepine Glucuronide, periplasmatic (CBZ_GLCt2pp)
   Carbamazepine Glucuronide [periplasm] + H+ [periplasm] → Carbamazepine Glucuronide [cytosol] + H+ [cytosol]

323. beta-glucuronidase reaction product export Carbamazepine, periplasmatic (CBZtepp)
   Carbamazepine [cytosol] → Carbamazepine [periplasm]

324. Carbamazepine diffusion extracellular to periplasm (CBZtex)
   Carbamazepine [extracellular space] ⇌ Carbamazepine [periplasm]

325. cadmium transport out via ABC system, periplasmatic (CD2abc1pp)
   ATP [cytosol] + Cadmium [cytosol] + H2O [cytosol] → ADP [cytosol] + Cadmium [periplasm] + H+ [cytosol] + phosphate [cytosol]

326. Cadmium diffusion extracellular to periplasm (CD2tex)
   Cadmium [extracellular space] ⇌ Cadmium [periplasm]

327. CD6168 Glucuronide diffusion extracellular to periplasm (CD6168_GLCtex)
   CD6168 Glucuronide [extracellular space] ⇌ CD6168 Glucuronide [periplasm]

328. Glucuronate transport in via proton symport CD6168 Glucuronide, periplasmatic (CD6168_GLCt2pp)
   CD6168 Glucuronide [periplasm] + H+ [periplasm] → CD6168 Glucuronide [cytosol] + H+ [cytosol]

329. beta-glucuronidase reaction product export CD6168, periplasmatic (CD6168tepp)
   CD6168 [cytosol] → CD6168 [periplasm]

330. CD6168 diffusion extracellular to periplasm (CD6168tex)
   CD6168 [extracellular space] ⇌ CD6168 [periplasm]

331. cellobiose diffusion extracellular to periplasm (CELLBtex)
   cellobiose [extracellular space] ⇌ cellobiose [periplasm]

332. cellobiose transport via PEPPyr PTS, periplasmatic (CELBptspp)
   cellobiose [periplasm] + Phosphoenolpyruvate [cytosol] → 6-Phospho-beta-D-glucosyl-(1,4)-D-glucose [cytosol] + Pyruvate [cytosol]

333. L-cysteinylglycine diffusion extracellular to periplasm (CGLYtex)
   L-cysteinylglycine [extracellular space] ⇌ L-cysteinylglycine [periplasm]

334. L-cysteinylglycine transport via ABC system, periplasmatic (CGLYabcpp)
   ATP [cytosol] + L-cysteinylglycine [periplasm] + H2O [cytosol] → ADP [cytosol] + L-cysteinylglycine [cytosol] + H+ [cytosol] + phosphate [cytosol]

335. Chloramphenicol 3-Glucuronide diffusion extracellular to periplasm (CHLPHNCL_GLCtex)
   Chloramphenicol 3-Glucuronide [extracellular space] ⇌ Chloramphenicol 3-Glucuronide [periplasm]

336. Glucuronate transport in via proton symport Chloramphenicol 3-Glucuronide, periplasmatic (CHLPHNCL_GLCt2pp)
   Chloramphenicol 3-Glucuronide [periplasm] + H+ [periplasm] → Chloramphenicol 3-Glucuronide [cytosol] + H+ [cytosol]

337. beta-glucuronidase reaction product export Chloramphenicol, periplasmatic (CHLPHNCLtepp)
   Chloramphenicol [cytosol] → Chloramphenicol [periplasm]

338. Chloramphenicol diffusion extracellular to periplasm (CHLPHNCLtex)
   Chloramphenicol [extracellular space] ⇌ Chloramphenicol [periplasm]

339. Cholate diffusion extracellular to periplasm (CHOLATEtex)
   Cholate [extracellular space] ⇌ Cholate [periplasm]

340. Bile acid transport, cholate, periplasmatic (BIACt1pp)
   Cholate [periplasm] + H+ [periplasm] ⇌ Cholate [cytosol] + H+ [cytosol]

341. Choline diffusion extracellular to periplasm (CHOLtex)
   Choline [extracellular space] ⇌ Choline [periplasm]

342. choline transport via proton symport, reversible, periplasmatic (CHLt2rpp)
   Choline [periplasm] + H+ [periplasm] ⇌ Choline [cytosol] + H+ [cytosol]

343. Citrate diffusion extracellular to periplasm (CITtex)
   Citrate [extracellular space] ⇌ Citrate [periplasm]

344. Citrate transport via succinate antiport, periplasmatic (CITt7pp)
   Citrate [periplasm] + Succinate [cytosol] ⇌ Citrate [cytosol] + Succinate [periplasm]

345. succinate transport via proton symport (2 H), periplasmatic (SUCCt2_2pp)
   2 H+ [periplasm] + Succinate [periplasm] → 2 H+ [cytosol] + Succinate [cytosol]

346. Succinate transport via diffusion, periplasmatic (SUCCtpp)
   Succinate [cytosol] ⇌ Succinate [periplasm]

347. Succintate transport via proton symport (3 H), periplasmatic (SUCCt2_3pp)
   3 H+ [periplasm] + Succinate [periplasm] → 3 H+ [cytosol] + Succinate [cytosol]

348. Succinate diffusion extracellular to periplasm (SUCCtex)
   Succinate [extracellular space] ⇌ Succinate [periplasm]

349. iron (III) dicitrate transport via ABC system, periplasmatic (FEDCabcpp)
   ATP [cytosol] + 2 Citrate [periplasm] + Fe3+ [periplasm] + H2O [cytosol] → ADP [cytosol] + 2 Citrate [cytosol] + Fe3+ [cytosol] + H+ [cytosol] + phosphate [cytosol]

350. Carboxycelecoxib Glucuronide diffusion extracellular to periplasm (CLCXB_C_GLCtex)
   Carboxycelecoxib Glucuronide [extracellular space] ⇌ Carboxycelecoxib Glucuronide [periplasm]

351. Glucuronate transport in via proton symport Carboxycelecoxib Glucuronide, periplasmatic (CLCXB_C_GLCt2pp)
   Carboxycelecoxib Glucuronide [periplasm] + H+ [periplasm] → Carboxycelecoxib Glucuronide [cytosol] + H+ [cytosol]

352. beta-glucuronidase reaction product export Carboxycelecoxib, periplasmatic (CLCXB_Ctepp)
   Carboxycelecoxib [cytosol] → Carboxycelecoxib [periplasm]

353. Carboxycelecoxib diffusion extracellular to periplasm (CLCXB_Ctex)
   Carboxycelecoxib [extracellular space] ⇌ Carboxycelecoxib [periplasm]

354. Celecoxib Glucuronide diffusion extracellular to periplasm (CLCXB_GLCtex)
   Celecoxib Glucuronide [extracellular space] ⇌ Celecoxib Glucuronide [periplasm]

355. Glucuronate transport in via proton symport Celecoxib Glucuronide, periplasmatic (CLCXB_GLCt2pp)
   Celecoxib Glucuronide [periplasm] + H+ [periplasm] → Celecoxib Glucuronide [cytosol] + H+ [cytosol]

356. beta-glucuronidase reaction product export Celecoxib, periplasmatic (CLCXBtepp)
   Celecoxib [cytosol] → Celecoxib [periplasm]

357. Celecoxib diffusion extracellular to periplasm (CLCXBtex)
   Celecoxib [extracellular space] ⇌ Celecoxib [periplasm]

358. beta-glucuronidase reaction product export Clopidogrel Carboxylic Acid, periplasmatic (CLOBI_Ctepp)
   Clopidogrel Carboxylic Acid [cytosol] → Clopidogrel Carboxylic Acid [periplasm]

359. Clopidogrel Carboxylic Acid diffusion extracellular to periplasm (CLOBI_Ctex)
   Clopidogrel Carboxylic Acid [extracellular space] ⇌ Clopidogrel Carboxylic Acid [periplasm]

360. Clopidogrel Acyl-Beta-D-Glucuronide diffusion extracellular to periplasm (CLOBI_GLCtex)
   Clopidogrel Acyl-Beta-D-Glucuronide [extracellular space] ⇌ Clopidogrel Acyl-Beta-D-Glucuronide [periplasm]

361. Glucuronate transport in via proton symport Clopidogrel Acyl-Beta-D-Glucuronide, periplasmatic (CLOBI_GLCt2pp)
   Clopidogrel Acyl-Beta-D-Glucuronide [periplasm] + H+ [periplasm] → Clopidogrel Acyl-Beta-D-Glucuronide [cytosol] + H+ [cytosol]

362. Chloride diffusion extracellular to periplasm (CLtex)
   Chloride [extracellular space] ⇌ Chloride [periplasm]

363. Major Facilitator(MFS) TCDB:2.A.1.14.6, periplasmatic (r2137pp)
   Chloride [periplasm] ⇌ Chloride [cytosol]

364. carbon dioxide diffusion extracellular to periplasm (CO2tex)
   CO2 [extracellular space] ⇌ CO2 [periplasm]

365. CO2 Transporter via Diffusion, periplasmatic (CO2tpp)
   CO2 [periplasm] ⇌ CO2 [cytosol]

366. Co2+ diffusion extracellular to periplasm (COBALT2tex)
   Co2+ [extracellular space] ⇌ Co2+ [periplasm]

367. cobalt transport in/out via permease (no H+), periplasmatic (COBALTt5pp)
   Co2+ [cytosol] ⇌ Co2+ [periplasm]

368. L-Carnitine diffusion extracellular to periplasm (CRNtex)
   L-Carnitine [extracellular space] ⇌ L-Carnitine [periplasm]

369. Carnitine/butyrobetaine antiporter, periplasmatic (CRNt7pp)
   L-Carnitine [periplasm] + gamma-butyrobetaine [cytosol] ⇌ L-Carnitine [cytosol] + gamma-butyrobetaine [periplasm]

370. gamma-butyrobetaine diffusion extracellular to periplasm (GBBTNtex)
   gamma-butyrobetaine [extracellular space] ⇌ gamma-butyrobetaine [periplasm]

371. beta-glucuronidase reaction product export cerivastatin-M1, periplasmatic (CRVSM1tepp)
   cerivastatin-M1 [cytosol] → cerivastatin-M1 [periplasm]

372. cerivastatin-M1 diffusion extracellular to periplasm (CRVSM1tex)
   cerivastatin-M1 [extracellular space] ⇌ cerivastatin-M1 [periplasm]

373. beta-glucuronidase reaction product export cerivastatin-M23, periplasmatic (CRVSM23tepp)
   cerivastatin-M23 [cytosol] → cerivastatin-M23 [periplasm]

374. cerivastatin-M23 diffusion extracellular to periplasm (CRVSM23tex)
   cerivastatin-M23 [extracellular space] ⇌ cerivastatin-M23 [periplasm]

375. cytosine diffusion extracellular to periplasm (CSNtex)
   cytosine [extracellular space] ⇌ cytosine [periplasm]

376. cytosine transport in via proton symport, periplasmatic (CSNt2pp)
   cytosine [periplasm] + H+ [periplasm] → cytosine [cytosol] + H+ [cytosol]